Valine, leucine, and isoleucine metabolism in an organism or community that the file does not name
Subsystem of GCF_902166045.1 (pascalaldo/bigg_models_data), a genome-scale metabolic model of an organism or community that the file does not name. It holds 17 reactions and 15 genes.
The model file names no subsystems; reactions are grouped by the subsystem or pathway that their identifiers have in BiGG, VMH, KEGG or MetaCyc, so a group may be only a fragment of its pathway.

1. Dihydroxy-acid dehydratase (2,3-dihydroxy-3-methylbutanoate) (DHAD1), EC 4.2.1.9
   (R)-2,3-Dihydroxy-3-methylbutanoate => 3-Methyl-2-oxobutanoate + H2O  (cytosol)
   Genes: CLOINNGCF_902166045_17970

2. 2-isopropylmalate synthase (IPPS), EC 2.3.3.13
   3-Methyl-2-oxobutanoate + Acetyl-CoA + H2O => 3-Carboxy-3-hydroxy-4-methylpentanoate + CoA + H+  (cytosol)
   Genes: CLOINNGCF_902166045_12985

3. 2-isopropylmalate hydratase (IPPMIb), EC 4.2.1.33
   2-Isopropylmaleate + H2O <=> 3-Carboxy-3-hydroxy-4-methylpentanoate  (cytosol)
   Genes: CLOINNGCF_902166045_12990 and CLOINNGCF_902166045_12995

4. Valine transaminase (VALTA), EC 2.6.1.42, 2.6.1.6
   2-Oxoglutarate + L-Valine <=> 3-Methyl-2-oxobutanoate + L-Glutamate  (cytosol)
   Genes: CLOINNGCF_902166045_17065

5. Valine-pyruvate aminotransferase (VPAMTr), EC 2.6.1.66
   3-Methyl-2-oxobutanoate + L-Alanine <=> Pyruvate + L-Valine  (cytosol)
   Genes: CLOINNGCF_902166045_23255

6. 2-aceto-2-hydroxybutanoate synthase (ACHBS), EC 2.2.1.6
   2-Oxobutanoate + H+ + Pyruvate => (S)-2-Aceto-2-hydroxybutanoate + CO2  (cytosol)
   Genes: CLOINNGCF_902166045_04220 or CLOINNGCF_902166045_04225 or CLOINNGCF_902166045_17955 or (CLOINNGCF_902166045_04220 and CLOINNGCF_902166045_04225) or (CLOINNGCF_902166045_04225 and CLOINNGCF_902166045_17955)

7. Ketol-acid reductoisomerase (2-Acetolactate) (KARA2), EC 1.1.1.86
   (S)-2-Aceto-2-hydroxybutanoate + H+ + NADPH <=> (R)-2,3-Dihydroxy-3-methylpentanoate + NADP+  (cytosol)
   Genes: CLOINNGCF_902166045_17965

8. Dihydroxy-acid dehydratase (2,3-dihydroxy-3-methylpentanoate) (DHAD2), EC 4.2.1.9
   (R)-2,3-Dihydroxy-3-methylpentanoate => (S)-3-Methyl-2-oxopentanoate + H2O  (cytosol)
   Genes: CLOINNGCF_902166045_17970

9. Isoleucine transaminase (ILETA), EC 2.6.1.42
   2-Oxoglutarate + L-Isoleucine <=> (S)-3-Methyl-2-oxopentanoate + L-Glutamate  (cytosol)
   Genes: CLOINNGCF_902166045_17065

10. Leucine transaminase (LEUTA), EC 2.6.1.42, 2.6.1.6, 2.6.1.67
   2-Oxoglutarate + L-Leucine <=> 4-Methyl-2-oxopentanoate + L-Glutamate  (cytosol)
   Genes: CLOINNGCF_902166045_17065

11. Acetolactate synthase (ACLS), EC 2.2.1.6
   H+ + 2 Pyruvate => (S)-2-Acetolactate + CO2  (cytosol)
   Genes: CLOINNGCF_902166045_04220 or CLOINNGCF_902166045_04225 or CLOINNGCF_902166045_17955 or (CLOINNGCF_902166045_04220 and CLOINNGCF_902166045_04225)

12. Ketol-acid reductoisomerase (2,3-dihydroxy-3-methylbutanoate) (KARA1), EC 1.1.1.383, 1.1.1.86
   (R)-2,3-Dihydroxy-3-methylbutanoate + NADP+ <=> (S)-2-Acetolactate + H+ + NADPH  (cytosol)
   Genes: CLOINNGCF_902166045_17965

13. 3-isopropylmalate dehydrogenase (IPMD), EC 1.1.1.85
   3-Carboxy-2-hydroxy-4-methylpentanoate + NAD+ => 3-Carboxy-4-methyl-2-oxopentanoate + H+ + NADH  (cytosol)
   Genes: CLOINNGCF_902166045_13000 or CLOINNGCF_902166045_18215

14. 2-Oxo-4-methyl-3-carboxypentanoate decarboxylation (OMCDC), EC 1.1.1.85
   3-Carboxy-4-methyl-2-oxopentanoate + H+ => 4-Methyl-2-oxopentanoate + CO2  (cytosol)
   Genes: CLOINNGCF_902166045_13000 or CLOINNGCF_902166045_18215 (can also be spontaneous)

15. 3-isopropylmalate dehydratase (IPPMIa), EC 4.2.1.33
   3-Carboxy-2-hydroxy-4-methylpentanoate <=> 2-Isopropylmaleate + H2O  (cytosol)
   Genes: CLOINNGCF_902166045_12990 and CLOINNGCF_902166045_12995

16. MB2CFO
   FAD + 2-methylbutanoyl-CoA => Trans-2-Methylbut-2-enoyl-CoA + FADH2 + 4 H+  (cytosol)
   Genes: CLOINNGCF_902166045_13745

17. L-threonine deaminase (THRD_L), EC 4.3.1.19
   L-Threonine => 2-Oxobutanoate + Ammonium  (cytosol)
   Genes: CLOINNGCF_902166045_08565 or CLOINNGCF_902166045_17950

Genes: CLOINNGCF_902166045_04220, CLOINNGCF_902166045_04225, CLOINNGCF_902166045_17955, CLOINNGCF_902166045_17970, CLOINNGCF_902166045_17065, CLOINNGCF_902166045_13000, CLOINNGCF_902166045_18215, CLOINNGCF_902166045_12990, CLOINNGCF_902166045_12995, CLOINNGCF_902166045_12985, CLOINNGCF_902166045_17965, CLOINNGCF_902166045_13745, CLOINNGCF_902166045_08565, CLOINNGCF_902166045_17950, CLOINNGCF_902166045_23255